Path2Models BMID000000141667: Citrate cycle (TCA cycle)
Organism: Dickeya dadantii (strain Ech586)
26 reactions and 48 genes.
The model assigns no subsystems; reactions are grouped by the KEGG pathway of their KEGG reaction, so a group may be only a fragment of its pathway. Arrows are two-way because the pipeline did not curate directions.

1. oxalosuccinate carboxy-lyase (2-oxoglutarate-forming) (MNXR5404_i), EC 1.1.1.41, 1.1.1.42, 4.1.1.-
   H(+) + oxalatosuccinate(3-) <-> CO(2) + 2-oxoglutarate  (intracellular)
   Genes: Dd586_1934

2. R00621 (MNXR59171_i), EC 1.2.4.2
   2 H(+) + 2-oxoglutarate + Thiamine diphosphate <-> CO(2) + 3-Carboxy-1-hydroxypropyl-ThPP  (intracellular)
   Genes: Dd586_1187 or Dd586_1188 or Dd586_3506

3. R03316 (MNXR59473_i), EC 1.2.4.2
   [Dihydrolipoyllysine-residue succinyltransferase] S-succinyldihydrolipoyllysine + Thiamine diphosphate <-> 3-Carboxy-1-hydroxypropyl-ThPP + Enzyme N6-(lipoyl)lysine  (intracellular)
   Genes: Dd586_1187 or Dd586_1188 or Dd586_3506

4. R03270 (MNXR59470_i), EC 1.2.4.1
   H(+) + [Dihydrolipoyllysine-residue acetyltransferase] S-acetyldihydrolipoyllysine + Thiamine diphosphate <-> 2-Hydroxyethyl-ThPP + Enzyme N6-(lipoyl)lysine  (intracellular)
   Genes: Dd586_3508 or Dd586_3506 or Dd586_3507

5. pyruvate:thiamin diphosphate acetaldehydetransferase (decarboxylating) (MNXR59103_i), EC 1.2.4.1, 2.2.1.6, 4.1.1.1
   H(+) + H(+) + pyruvate + Thiamine diphosphate <-> CO(2) + 2-Hydroxyethyl-ThPP  (intracellular)
   Genes: Dd586_3508 or Dd586_0625 or Dd586_3544 or Dd586_3545 or Dd586_3559 or Dd586_3560 or Dd586_3917 or Dd586_3918 or Dd586_3506 or Dd586_3507

6. ATP:oxaloacetate carboxy-lyase (transphosphorylating;phosphoenolpyruvate-forming) (MNXR4383_i), EC 4.1.1.49
   CO(2) + ADP + phosphoenolpyruvate <-> ATP + oxaloacetate  (intracellular)
   Genes: Dd586_3814 or Dd586_0182 or MetaCyc_GHDW_3901_MONOMER

7. acetyl-CoA:oxaloacetate C-acetyltransferase (thioester-hydrolysing) (MNXR1298_i), EC 2.3.3.1, 2.3.3.3, 4.1.3.7
   H2O + acetyl-CoA(4-) + oxaloacetate <-> H(+) + CoA + citrate  (intracellular)
   Genes: Dd586_1182 or Dd586_2259 or Dd586_2260 or Dd586_2261 or Dd586_2561 or Dd586_2562 or Dd586_2563 or MetaCyc_GHDW_1218_MONOMER

8. citrate hydro-lyase (cis-aconitate-forming) (MNXR443_i), EC 4.2.1.3, 4.2.1.4
   H2O + cis-aconitate(3-) <-> citrate  (intracellular)
   Genes: Dd586_1681 or Dd586_3503 or MetaCyc_GHDW_1727_MONOMER or MetaCyc_GHDW_2610_MONOMER or MetaCyc_GHDW_3583_MONOMER

9. acetyl-CoA:oxaloacetate C-acetyltransferase [(pro-S)-carboxymethyl-forming, ADP-phosphorylating] (MNXR389_i), EC 2.3.3.8, 4.1.3.6
   CoA + citrate + ATP <-> acetyl-CoA(4-) + oxaloacetate + ADP + phosphate  (intracellular)
   Genes: Dd586_1182 or Dd586_2259 or Dd586_2260 or Dd586_2261 or Dd586_2561 or Dd586_2562 or Dd586_2563

10. acetyl-CoA:enzyme N6-(dihydrolipoyl)lysine S-acetyltransferase (MNXR15075_i), EC 2.3.1.12
   dihydrolipoylprotein + acetyl-CoA(4-) <-> CoA + [Dihydrolipoyllysine-residue acetyltransferase] S-acetyldihydrolipoyllysine  (intracellular)
   Genes: Dd586_3507 or Dd586_3506 or Dd586_3508

11. pyruvate:ferredoxin 2-oxidoreductase (CoA-acetylating) (MNXR56605_i), EC 1.2.7.-, 1.2.7.1
   H(+) + CO(2) + reduced ferredoxin + acetyl-CoA(4-) <-> CoA + oxidized ferredoxin + pyruvate  (intracellular)
   Genes: Dd586_2285 or Dd586_3506 or Dd586_3507 or Dd586_3508 or Dd586_0696 or MetaCyc_GHDW_721_MONOMER

12. 2-oxoglutarate:ferredoxin oxidoreductase (decarboxylating) (MNXR3972_i), EC 1.2.7.3
   2 H(+) + CO(2) + 2 reduced ferredoxin + succinyl-CoA(5-) <-> CoA + 2 oxidized ferredoxin + 2-oxoglutarate  (intracellular)
   Genes: Dd586_1187 or Dd586_1188 or Dd586_3506

13. Isocitrate:NAD+ oxidoreductase (decarboxylating) (MNXR31728_i), EC 1.1.1.286, 1.1.1.41
   NAD(+) + isocitrate(3-) <-> NADH(2-) + CO(2) + 2-oxoglutarate  (intracellular)
   Genes: Dd586_1934

14. GTP:oxaloacetate carboxy-lyase (adding GTP;phosphoenolpyruvate-forming) (MNXR55831_i), EC 4.1.1.32
   H(+) + oxaloacetate + GTP <-> CO(2) + GDP(2-) + phosphoenolpyruvate  (intracellular)
   Genes: Dd586_0182 or Dd586_3814

15. ITP:oxaloacetate carboxy-lyase (adding ITP; phosphoenolpyruvate-forming) (MNXR57656_i), EC 4.1.1.32, 4.1.1.49
   H(+) + CO(2) + phosphoenolpyruvate + IDP <-> ITP(3-) + oxaloacetate  (intracellular)
   Genes: Dd586_0182 or Dd586_3814

16. Succinate:CoA ligase (IDP-forming) (MNXR59181_i), EC 6.2.1.4
   H(+) + phosphate + IDP + succinyl-CoA(5-) <-> CoA + succinate(2-) + ITP(3-)  (intracellular)
   Genes: Dd586_1189 or Dd586_1190

17. Succinate:CoA ligase (ADP-forming) (MNXR4958_i), EC 6.2.1.4, 6.2.1.5
   ADP + phosphate + succinyl-CoA(5-) <-> CoA + succinate(2-) + ATP  (intracellular)
   Genes: Dd586_1189 or Dd586_1190

18. Succinate:CoA ligase (GDP-forming) (MNXR55927_i), EC 6.2.1.4
   H(+) + CoA + succinate(2-) + GTP <-> GDP(2-) + phosphate + succinyl-CoA(5-)  (intracellular)
   Genes: Dd586_1189 or Dd586_1190

19. succinyl-CoA:enzyme N6-(dihydrolipoyl)lysine S-succinyltransferase (MNXR15076_i), EC 2.3.1.61
   dihydrolipoylprotein + succinyl-CoA(5-) <-> CoA + [Dihydrolipoyllysine-residue succinyltransferase] S-succinyldihydrolipoyllysine  (intracellular)
   Genes: Dd586_1188 or Dd586_1187 or Dd586_3506

20. Succinate:ubiquinone oxidoreductase (MNXR35686_i), EC 1.3.5.1
   succinate(2-) + Ubiquinone <-> Ubiquinol + fumarate(2-)  (intracellular)
   Genes: Dd586_0570 or Dd586_1183 or Dd586_1184 or Dd586_1185 or Dd586_1186 or Dd586_3677 or Dd586_3678 or Dd586_3679 or Dd586_3680

21. (S)-malate hydro-lyase (fumarate-forming) (MNXR2338_i), EC 4.2.1.2
   H2O + fumarate(2-) <-> (S)-malate  (intracellular)
   Genes: Dd586_0828 or Dd586_2084 or MetaCyc_GHDW_2130_MONOMER

22. (S)-malate:NAD+ oxidoreductase (MNXR3464_i), EC 1.1.1.299, 1.1.1.37, 1.1.1.38
   H(+) + NADH(2-) + oxaloacetate <-> NAD(+) + (S)-malate  (intracellular)
   Genes: Dd586_0581

23. enzyme N6-(dihydrolipoyl)lysine:NAD+ oxidoreductase (MNXR60456_i), EC 1.8.1.4
   H(+) + NADH(2-) + Enzyme N6-(lipoyl)lysine <-> dihydrolipoylprotein + NAD(+)  (intracellular)
   Genes: Dd586_3506 or Dd586_1187 or Dd586_1188 or Dd586_3507 or Dd586_3508

24. Pyruvate:carbon-dioxide ligase (ADP-forming) (MNXR4112_i), EC 6.4.1.1
   pyruvate + ATP + bicarbonate <-> H(+) + oxaloacetate + ADP + phosphate  (intracellular)
   Genes: MetaCyc_GHDW_272_MONOMER

25. Isocitrate:NADP+ oxidoreductase (MNXR35657_i), EC 1.1.1.42
   H(+) + oxalatosuccinate(3-) + NADPH <-> NADP(+) + isocitrate(3-)  (intracellular)
   Genes: Dd586_1934

26. isocitrate hydro-lyase (cis-aconitate-forming) (MNXR30609_i), EC 4.2.1.3
   H2O + cis-aconitate(3-) <-> isocitrate(3-)  (intracellular)
   Genes: Dd586_1681 or Dd586_3503